Pyrimidine metabolism in an organism or community that the file does not name
Subsystem of BF_RA (itsamit/BovineGut), a genome-scale metabolic model of an organism or community that the file does not name. It holds 81 reactions and 81 genes.
The model file names no subsystems; reactions are grouped by the subsystem or pathway that their identifiers have in BiGG, VMH, KEGG or MetaCyc, so a group may be only a fragment of its pathway.

- ATP + CMP + H+ <=> ADP + CDP in the c0ra. ATP:CMP phosphotransferase (EC 2.7.4.14, 2.7.4.25), encoded by fig|6666666.1104744.peg.3212 or fig|6666666.1104744.peg.3007 or fig|6666666.1104744.peg.1926 or fig|6666666.1104744.peg.4001.
- dCMP + ATP + H+ <=> dCDP + ADP in the c0ra. ATP dCMP phosphotransferase (EC 2.7.4.14, 2.7.4.25), encoded by fig|6666666.1104744.peg.3212 or fig|6666666.1104744.peg.1926 or fig|6666666.1104744.peg.3007 or fig|6666666.1104744.peg.4001.
- H2O + H+ + dCMP => dUMP + NH3 in the c0ra. dCMP aminohydrolase (EC 3.5.4.12), encoded by fig|6666666.1104744.peg.82.
- 2 H2O + dCTP <=> PPi + NH3 + H+ + dUMP in the c0ra. dCTP aminohydrolase (dUMP-forming) (EC 3.5.4.30), encoded by fig|6666666.1104744.peg.128.
- ATP + H+ + dUMP <=> dUDP + ADP in the c0ra. ATP dUMP phosphotransferase (EC 2.7.4.4, 2.7.4.9), encoded by fig|6666666.1104744.peg.2300 or fig|6666666.1104744.peg.1963.
- 5-10-Methylenetetrahydrofolate + dUMP => dTMP + Dihydrofolate in the c0ra. 5,10-Methylenetetrahydrofolate:dUMP C-methyltransferase (EC 2.1.1.45), no gene assigned.
- dTMP + ATP + H+ <=> ADP + dTDP in the c0ra. ATP:dTMP phosphotransferase (EC 2.7.4.12, 2.7.4.13, 2.7.4.9), encoded by fig|6666666.1104744.peg.2119.
- S-Dihydroorotate + H2O <=> N-Carbamoyl-L-aspartate + H+ in the c0ra. (S)-Dihydroorotate amidohydrolase (EC 3.5.2.3), encoded by fig|6666666.1104744.peg.3113.
- Cytidine + ITP <=> CMP + H+ + IDP in the c0ra. ITP:cytidine 5'-phosphotransferase (EC 2.7.1.48), encoded by fig|6666666.1104744.peg.1926 or fig|6666666.1104744.peg.3007 or fig|6666666.1104744.peg.4001 or fig|6666666.1104744.peg.3212.
- ITP + Uridine <=> H+ + IDP + UMP in the c0ra. ITP:uridine 5'-phosphotransferase (EC 2.7.1.48), encoded by fig|6666666.1104744.peg.1021.
- GTP + Uridine <=> GDP + H+ + UMP in the c0ra. GTP:uridine 5'-phosphotransferase (EC 2.7.1.48), encoded by fig|6666666.1104744.peg.1021.
- ATP + H+ + UMP <=> ADP + UDP in the c0ra. ATP UMP phosphotransferase (EC 2.7.4.14, 2.7.4.22, 2.7.4.4), encoded by fig|6666666.1104744.peg.2300 or fig|6666666.1104744.peg.64 or fig|6666666.1104744.peg.1963.
- ATP + Uridine <=> ADP + H+ + UMP in the c0ra. ATP:uridine 5'-phosphotransferase (EC 2.7.1.48), encoded by fig|6666666.1104744.peg.1021.
- GTP + Cytidine <=> GDP + CMP + H+ in the c0ra. GTP:cytidine 5'-phosphotransferase (EC 2.7.1.-, 2.7.1.48), encoded by fig|6666666.1104744.peg.1021.
- UppppU + H2O => UTP + H+ + UMP in the c0ra. P1 P4 bis5 uridyl tetraphosphate uridylohydrolase (EC 3.6.1.17), encoded by fig|6666666.1104744.peg.2047.
- UTP + H2O + ATP + L-Glutamine => ADP + Phosphate + L-Glutamate + CTP + 2 H+ in the c0ra. UTP L glutamine amido ligase ADP forming (EC 6.3.4.2), encoded by fig|6666666.1104744.peg.1625 or fig|6666666.1104744.peg.2236.
- trdrd + CTP => dCTP + trdox + H2O in the c0ra. 2 Deoxyuridine 5 triphosphate oxydized thioredoxin 2 oxidoreductase (EC 1.17.4.2), encoded by fig|6666666.1104744.peg.1531 or fig|6666666.1104744.peg.2029 or fig|6666666.1104744.peg.3427 or fig|6666666.1104744.peg.2009.
- NADPH + H+ + trdox <=> NADP + trdrd in the c0ra. NADPH oxidized thioredoxin oxidoreductase (EC 1.6.4.5, 1.8.1.9), encoded by fig|6666666.1104744.peg.3431.
- UTP + trdrd => dUTP + H2O + trdox in the c0ra. 2 Deoxyuridine 5 triphosphate oxydized thioredoxin 2 oxidoreductase (EC 1.17.4.2), encoded by fig|6666666.1104744.peg.2009 or fig|6666666.1104744.peg.3427 or fig|6666666.1104744.peg.2029 or fig|6666666.1104744.peg.1531.
- H2O + dUTP => PPi + 2 H+ + dUMP in the c0ra. dUTP nucleotidohydrolase (EC 3.6.1.19, 3.6.1.23), encoded by fig|6666666.1104744.peg.591 or fig|6666666.1104744.peg.1920.
- ATP + NH3 + UTP <=> ADP + Phosphate + CTP + 2 H+ in the c0ra. UTP:ammonia ligase(ADP-forming) (EC 6.3.4.2), encoded by fig|6666666.1104744.peg.1625 or fig|6666666.1104744.peg.2236.
- UTP + Cytidine <=> UDP + CMP + H+ in the c0ra. UTP:cytidine 5'-phosphotransferase (EC 2.7.1.48), encoded by fig|6666666.1104744.peg.1021.
- H2O + 2 ATP + L-Glutamine + H2CO3 => 2 ADP + Phosphate + L-Glutamate + 2 H+ + Carbamoylphosphate in the c0ra. hydrogen carbonate L glutamine amido ligase ADP forming carbamate phosphorylating (EC 6.3.5.5), encoded by (fig|6666666.1104744.peg.2568 or fig|6666666.1104744.peg.1160) and (fig|6666666.1104744.peg.2569).
- L-Aspartate + Carbamoylphosphate => Phosphate + H+ + N-Carbamoyl-L-aspartate in the c0ra. Carbamoyl-phosphate:L-aspartate carbamoyltransferase (EC 2.1.3.2), encoded by fig|6666666.1104744.peg.2011.
- ATP + Cytidine <=> ADP + CMP + H+ in the c0ra. ATP:cytidine 5'-phosphotransferase (EC 2.7.1.-, 2.7.1.213, 2.7.1.48), encoded by fig|6666666.1104744.peg.1021.
- Deoxycytidine + H2O + H+ => Deoxyuridine + NH3 in the c0ra. Deoxycytidine aminohydrolase (EC 3.5.4.14, 3.5.4.5), encoded by fig|6666666.1104744.peg.128 or fig|6666666.1104744.peg.3470.
- Phosphate + Deoxyuridine <=> Uracil + deoxyribose-1-phosphate in the c0ra. deoxyuridine:orthophosphate 2-deoxy-D-ribosyltransferase (EC 2.4.2.1, 2.4.2.23, 2.4.2.3), encoded by fig|6666666.1104744.peg.3000.
- Uracil + PRPP => PPi + H+ + UMP in the c0ra. UMP diphosphate phospho alpha D ribosyltransferase (EC 2.4.2.9), encoded by (fig|6666666.1104744.peg.1275) and unknown gene.
- Uridine + Phosphate <=> Uracil + Ribose 1-phosphate in the c0ra. Uridine phosphate alpha D ribosyltransferase (EC 2.4.2.2, 2.4.2.3), encoded by fig|6666666.1104744.peg.2211 or fig|6666666.1104744.peg.3378.
- Hydrouracil + H2O => 3-Ureidopropanoate + H+ in the c0ra. 5,6-Dihydrouracil amidohydrolase (EC 3.5.2.2), encoded by fig|6666666.1104744.peg.3159.
- H2O + H+ + Cytidine => NH3 + Uridine in the c0ra. Cytidine aminohydrolase (EC 3.5.4.5), encoded by fig|6666666.1104744.peg.128 or fig|6666666.1104744.peg.3470.
- Dihydrothymine + H2O => 3-Ureidoisobutyrate + H+ in the c0ra. 5,6-Dihydrothymine amidohydrolase (EC 3.5.2.2), encoded by fig|6666666.1104744.peg.3159.
- NAD + S-Dihydroorotate <=> NADH + H+ + Orotate in the c0ra. (S)-dihydroorotate:NAD+ oxidoreductase (EC 1.3.1.14, 1.3.3.2), no gene assigned.
- Orotate + PRPP => PPi + H+ + Orotidylic acid in the c0ra. Orotidine 5 phosphate diphosphate phospho alpha D ribosyl transferase (EC 2.4.2.10), encoded by fig|6666666.1104744.peg.1770 or fig|6666666.1104744.peg.4255 or fig|6666666.1104744.peg.279.
- Orotidylic acid + H+ => UMP + CO2 in the c0ra. orotidine 5 phosphate carboxy lyase UMP forming (EC 4.1.1.23), encoded by fig|6666666.1104744.peg.3117.
- ATP + CMP + H+ <=> ADP + CDP in the c0bf. ATP:CMP phosphotransferase (EC 2.7.4.14, 2.7.4.25), encoded by fig|6666666.1032887.peg.3747 or fig|6666666.1032887.peg.3614 or fig|6666666.1032887.peg.2024 or fig|6666666.1032887.peg.1134 or fig|6666666.1032887.peg.3589.
- dCMP + ATP + H+ <=> dCDP + ADP in the c0bf. ATP dCMP phosphotransferase (EC 2.7.4.14, 2.7.4.25), encoded by fig|6666666.1032887.peg.3614 or fig|6666666.1032887.peg.3747 or fig|6666666.1032887.peg.3589 or fig|6666666.1032887.peg.1134 or fig|6666666.1032887.peg.2024.
- H2O + dCMP => Deoxycytidine + Phosphate in the c0bf. 2'-Deoxycytidine 5'-monophosphate phosphohydrolase (EC 3.1.3.-, 3.1.3.5), encoded by fig|6666666.1032887.peg.3433 or fig|6666666.1032887.peg.3974.
- H2O + H+ + Deoxycytidine => NH3 + Deoxyuridine in the c0bf. Deoxycytidine aminohydrolase (EC 3.5.4.14, 3.5.4.5), encoded by fig|6666666.1032887.peg.1299 or fig|6666666.1032887.peg.3054.
- Deoxyuridine + ATP <=> ADP + H+ + dUMP in the c0bf. ATP:deoxyuridine 5'-phosphotransferase (EC 2.7.1.21), encoded by fig|6666666.1032887.peg.2035.
- 2 H2O + dCTP <=> PPi + NH3 + H+ + dUMP in the c0bf. dCTP aminohydrolase (dUMP-forming) (EC 3.5.4.30), encoded by fig|6666666.1032887.peg.1299.
- ATP + H+ + dUMP <=> dUDP + ADP in the c0bf. ATP dUMP phosphotransferase (EC 2.7.4.4, 2.7.4.9), encoded by fig|6666666.1032887.peg.3335 or fig|6666666.1032887.peg.1291.
- H2O + dUMP => Phosphate + Deoxyuridine in the c0bf. 2 Deoxyuridine 5 monophosphate phosphohydrolase (EC 3.1.3.5), encoded by fig|6666666.1032887.peg.3433 or fig|6666666.1032887.peg.3974.
- Phosphate + Deoxyuridine <=> Uracil + deoxyribose-1-phosphate in the c0bf. deoxyuridine:orthophosphate 2-deoxy-D-ribosyltransferase (EC 2.4.2.1, 2.4.2.23, 2.4.2.3), encoded by fig|6666666.1032887.peg.4025 or fig|6666666.1032887.peg.1067.
- Hydrouracil + NAD <=> Uracil + NADH + H+ in the c0bf. 5,6-Dihydrouracil:NAD+ oxidoreductase (EC 1.3.1.1), encoded by fig|6666666.1032887.peg.2375.
- Uracil + PRPP => PPi + H+ + UMP in the c0bf. UMP diphosphate phospho alpha D ribosyltransferase (EC 2.4.2.9), encoded by (fig|6666666.1032887.peg.1417) and unknown gene.
- H2O + UMP => Uridine + Phosphate in the c0bf. Uridine 5'-monophosphate phosphohydrolase (EC 3.1.3.5), encoded by fig|6666666.1032887.peg.3974 or fig|6666666.1032887.peg.3433.
- Phosphate + Uridine <=> Uracil + Ribose 1-phosphate in the c0bf. Uridine phosphate alpha D ribosyltransferase (EC 2.4.2.2, 2.4.2.3), encoded by fig|6666666.1032887.peg.4082 or fig|6666666.1032887.peg.557.
- GTP + Uridine <=> GDP + H+ + UMP in the c0bf. GTP:uridine 5'-phosphotransferase (EC 2.7.1.48), encoded by fig|6666666.1032887.peg.3843.
- ATP + H+ + UMP <=> ADP + UDP in the c0bf. ATP UMP phosphotransferase (EC 2.7.4.14, 2.7.4.22, 2.7.4.4), encoded by fig|6666666.1032887.peg.3335 or fig|6666666.1032887.peg.2638 or fig|6666666.1032887.peg.1291.
- ATP + Uridine <=> ADP + H+ + UMP in the c0bf. ATP:uridine 5'-phosphotransferase (EC 2.7.1.48), encoded by fig|6666666.1032887.peg.3843.
- ITP + Uridine <=> H+ + IDP + UMP in the c0bf. ITP:uridine 5'-phosphotransferase (EC 2.7.1.48), encoded by fig|6666666.1032887.peg.3843.
- Cytidine + ITP <=> CMP + H+ + IDP in the c0bf. ITP:cytidine 5'-phosphotransferase (EC 2.7.1.48), encoded by fig|6666666.1032887.peg.1134 or fig|6666666.1032887.peg.3589 or fig|6666666.1032887.peg.2024 or fig|6666666.1032887.peg.3614 or fig|6666666.1032887.peg.3747.
- 5-10-Methylenetetrahydrofolate + dUMP => dTMP + Dihydrofolate in the c0bf. 5,10-Methylenetetrahydrofolate:dUMP C-methyltransferase (EC 2.1.1.45), encoded by fig|6666666.1032887.peg.3037.
- dTMP + H2O => Thymidine + Phosphate in the c0bf. Thymidylate 5'-phosphohydrolase (EC 3.1.3.35, 3.1.3.5), encoded by fig|6666666.1032887.peg.3433 or fig|6666666.1032887.peg.3974.
- ATP + Thymidine <=> ADP + H+ + dTMP in the c0bf. ATP:thymidine 5'-phosphotransferase (EC 2.7.1.21), encoded by fig|6666666.1032887.peg.2035.
- H+ + ATP + dTMP => dTDP + ADP in the c0bf. ATP:dTMP phosphotransferase (EC 2.7.4.12, 2.7.4.13, 2.7.4.9), encoded by unknown gene.
- H2O + H+ + dCMP => dUMP + NH3 in the c0bf. dCMP aminohydrolase (EC 3.5.4.12), encoded by fig|6666666.1032887.peg.1416.
- S-Dihydroorotate + H2O <=> N-Carbamoyl-L-aspartate + H+ in the c0bf. (S)-Dihydroorotate amidohydrolase (EC 3.5.2.3), encoded by fig|6666666.1032887.peg.3120.
- 2',3'-Cyclic CMP + H2O => 3'-CMP + H+ in the c0bf. 2',3'-Cyclic CMP 3'-nucleotidohydrolase (EC 3.1.4.16), encoded by fig|6666666.1032887.peg.1967.
- H2O + CMP => Phosphate + Cytidine in the c0bf. Cytidine-5'-monophosphate phosphohydrolase (EC 3.1.3.5, 3.1.3.91), encoded by fig|6666666.1032887.peg.3974 or fig|6666666.1032887.peg.3433.
- GTP + Cytidine <=> GDP + CMP + H+ in the c0bf. GTP:cytidine 5'-phosphotransferase (EC 2.7.1.-, 2.7.1.48), encoded by fig|6666666.1032887.peg.3843.
- ATP + Cytidine <=> ADP + CMP + H+ in the c0bf. ATP:cytidine 5'-phosphotransferase (EC 2.7.1.-, 2.7.1.213, 2.7.1.48), encoded by fig|6666666.1032887.peg.3843.
- UTP + Cytidine <=> UDP + CMP + H+ in the c0bf. UTP:cytidine 5'-phosphotransferase (EC 2.7.1.48), encoded by fig|6666666.1032887.peg.3843.
- H2O + H+ + Cytidine => NH3 + Uridine in the c0bf. Cytidine aminohydrolase (EC 3.5.4.5), encoded by fig|6666666.1032887.peg.1299 or fig|6666666.1032887.peg.3054.
- 2',3'-Cyclic UMP + H2O => 3'-UMP + H+ in the c0bf. 2',3'-Cyclic UMP 3'-nucleotidohydrolase (EC 3.1.4.16), encoded by fig|6666666.1032887.peg.1967.
- UppppU + H2O => UTP + H+ + UMP in the c0bf. P1 P4 bis5 uridyl tetraphosphate uridylohydrolase (EC 3.6.1.17), encoded by fig|6666666.1032887.peg.4021 or fig|6666666.1032887.peg.2514.
- H2O + ATP + L-Glutamine + UTP => ADP + Phosphate + L-Glutamate + CTP + 2 H+ in the c0bf. UTP L glutamine amido ligase ADP forming (EC 6.3.4.2), encoded by fig|6666666.1032887.peg.1678 or fig|6666666.1032887.peg.2480.
- trdrd + CTP => dCTP + trdox + H2O in the c0bf. 2 Deoxyuridine 5 triphosphate oxydized thioredoxin 2 oxidoreductase (EC 1.17.4.2), encoded by fig|6666666.1032887.peg.3230 or fig|6666666.1032887.peg.2443 or fig|6666666.1032887.peg.3231.
- NADPH + H+ + trdox <=> NADP + trdrd in the c0bf. NADPH oxidized thioredoxin oxidoreductase (EC 1.6.4.5, 1.8.1.9), encoded by fig|6666666.1032887.peg.3549.
- UTP + trdrd => dUTP + H2O + trdox in the c0bf. 2 Deoxyuridine 5 triphosphate oxydized thioredoxin 2 oxidoreductase (EC 1.17.4.2), encoded by fig|6666666.1032887.peg.2443 or fig|6666666.1032887.peg.3230 or fig|6666666.1032887.peg.3231.
- H2O + dUTP => PPi + 2 H+ + dUMP in the c0bf. dUTP nucleotidohydrolase (EC 3.6.1.19, 3.6.1.23), encoded by fig|6666666.1032887.peg.1079 or fig|6666666.1032887.peg.4032.
- ATP + NH3 + UTP <=> ADP + Phosphate + CTP + 2 H+ in the c0bf. UTP:ammonia ligase(ADP-forming) (EC 6.3.4.2), encoded by fig|6666666.1032887.peg.1678 or fig|6666666.1032887.peg.2480.
- H2O + 2 ATP + L-Glutamine + H2CO3 => 2 ADP + Phosphate + L-Glutamate + 2 H+ + Carbamoylphosphate in the c0bf. hydrogen carbonate L glutamine amido ligase ADP forming carbamate phosphorylating (EC 6.3.5.5), encoded by (fig|6666666.1032887.peg.1297 or fig|6666666.1032887.peg.3179) and (fig|6666666.1032887.peg.3178).
- L-Aspartate + Carbamoylphosphate => Phosphate + H+ + N-Carbamoyl-L-aspartate in the c0bf. Carbamoyl-phosphate:L-aspartate carbamoyltransferase (EC 2.1.3.2), encoded by fig|6666666.1032887.peg.942 or fig|6666666.1032887.peg.941.
- H2O + Hydrouracil => 3-Ureidopropanoate + H+ in the c0bf. 5,6-Dihydrouracil amidohydrolase (EC 3.5.2.2), encoded by fig|6666666.1032887.peg.253 or fig|6666666.1032887.peg.987.
- Dihydrothymine + NAD <=> Thymine + NADH + H+ in the c0bf. 5,6-Dihydrothymine:NAD+ oxidoreductase (EC 1.3.1.1), encoded by fig|6666666.1032887.peg.2375.
- H2O + Dihydrothymine => 3-Ureidoisobutyrate + H+ in the c0bf. 5,6-Dihydrothymine amidohydrolase (EC 3.5.2.2), encoded by fig|6666666.1032887.peg.987 or fig|6666666.1032887.peg.253.
- NAD + S-Dihydroorotate <=> NADH + H+ + Orotate in the c0bf. (S)-dihydroorotate:NAD+ oxidoreductase (EC 1.3.1.14, 1.3.3.2), no gene assigned.
- Orotate + PRPP => PPi + H+ + Orotidylic acid in the c0bf. Orotidine 5 phosphate diphosphate phospho alpha D ribosyl transferase (EC 2.4.2.10), encoded by fig|6666666.1032887.peg.3152 or fig|6666666.1032887.peg.3912 or fig|6666666.1032887.peg.2703.
- Orotidylic acid + H+ => UMP + CO2 in the c0bf. orotidine 5 phosphate carboxy lyase UMP forming (EC 4.1.1.23), encoded by fig|6666666.1032887.peg.3151.

Genes: fig|6666666.1104744.peg.3212, fig|6666666.1104744.peg.3007, fig|6666666.1104744.peg.1926, fig|6666666.1104744.peg.4001, fig|6666666.1104744.peg.1531, fig|6666666.1104744.peg.2029, fig|6666666.1104744.peg.3427, fig|6666666.1104744.peg.2009, fig|6666666.1104744.peg.3117, fig|6666666.1104744.peg.82, fig|6666666.1104744.peg.1770, fig|6666666.1104744.peg.4255, fig|6666666.1104744.peg.279, fig|6666666.1104744.peg.3113, fig|6666666.1104744.peg.1021, fig|6666666.1104744.peg.1275, fig|6666666.1104744.peg.1625, fig|6666666.1104744.peg.2236, fig|6666666.1104744.peg.2011, fig|6666666.1104744.peg.2047, fig|6666666.1104744.peg.2568, fig|6666666.1104744.peg.1160, fig|6666666.1104744.peg.2569, fig|6666666.1104744.peg.128, fig|6666666.1104744.peg.2211, fig|6666666.1104744.peg.3378, fig|6666666.1104744.peg.2300, fig|6666666.1104744.peg.1963, fig|6666666.1104744.peg.3470, fig|6666666.1104744.peg.3159, fig|6666666.1104744.peg.64, fig|6666666.1104744.peg.3000, fig|6666666.1104744.peg.591, fig|6666666.1104744.peg.1920, fig|6666666.1104744.peg.2119, fig|6666666.1104744.peg.3431, fig|6666666.1032887.peg.3747, fig|6666666.1032887.peg.3614, fig|6666666.1032887.peg.2024, fig|6666666.1032887.peg.1134, fig|6666666.1032887.peg.3589, fig|6666666.1032887.peg.3433, fig|6666666.1032887.peg.3974, fig|6666666.1032887.peg.3230, fig|6666666.1032887.peg.2443, fig|6666666.1032887.peg.3231, fig|6666666.1032887.peg.3151, fig|6666666.1032887.peg.1416, fig|6666666.1032887.peg.3152, fig|6666666.1032887.peg.3912, fig|6666666.1032887.peg.2703, fig|6666666.1032887.peg.3120, fig|6666666.1032887.peg.3843, fig|6666666.1032887.peg.1967, fig|6666666.1032887.peg.2035, fig|6666666.1032887.peg.2375, fig|6666666.1032887.peg.1417, fig|6666666.1032887.peg.1678, fig|6666666.1032887.peg.2480, fig|6666666.1032887.peg.942, fig|6666666.1032887.peg.941, fig|6666666.1032887.peg.4021, fig|6666666.1032887.peg.2514, fig|6666666.1032887.peg.1297, fig|6666666.1032887.peg.3179, fig|6666666.1032887.peg.3178, fig|6666666.1032887.peg.1299, fig|6666666.1032887.peg.4082, fig|6666666.1032887.peg.557, fig|6666666.1032887.peg.3335, fig|6666666.1032887.peg.1291, fig|6666666.1032887.peg.3054, fig|6666666.1032887.peg.253, fig|6666666.1032887.peg.987, fig|6666666.1032887.peg.2638, fig|6666666.1032887.peg.4025, fig|6666666.1032887.peg.1067, fig|6666666.1032887.peg.1079, fig|6666666.1032887.peg.4032, fig|6666666.1032887.peg.3549, fig|6666666.1032887.peg.3037